One subsystem of SRR9275086.asm1 (Gibbons-Lab/2021_microbiome_course_data), a genome-scale metabolic model of an organism or community that the file does not name: 4 reactions and 6 genes.
The model file names no subsystems; reactions are grouped by the subsystem or pathway that their identifiers have in BiGG, VMH, KEGG or MetaCyc, so a group may be only a fragment of its pathway.

reaction | equation | compartment | EC | gene rule | PMID
Methylglyoxal synthase | Dihydroxyacetone phosphate => Methylglyoxal + Phosphate | cytosol | 4.2.3.3 | k141_47_371 (can also be spontaneous) | -
Aldose reductase (methylglyoxal) | H+ + Methylglyoxal + NADPH => Acetol cytosol + NADP+ | cytosol | 1.1.1.- | k141_14_18 or k141_27_107 or k141_28_242 or k141_47_102 | -
D-Lactaldehyde:NAD+ 1-oxidoreductase | H+ + Methylglyoxal + NADH => D-Lactaldehyde + NAD+ | cytosol | 1.1.1.78, 1.1.1.79 | k141_27_107 or k141_28_242 | -
Lacaldehyde reductase (R-propane-1,2-diol forming) | H+ + D-Lactaldehyde + NADH <=> (R)-Propane-1,2-diol + NAD+ | cytosol | 1.1.1.77 | k141_28_242 or k141_47_405 | -

Genes: k141_14_18, k141_27_107, k141_28_242, k141_47_102, k141_47_405, k141_47_371

Subsystem: Methylglyoxal Metabolism